AGORA2 Escherichia coli B str REL606: Pyruvate metabolism
Organism: Escherichia coli B str REL606
33 reactions and 69 genes.

- (3S)-citramalyl-CoA(5-) ⇌ Water + itaconyl-CoA(5-) in the cytosol. L-Citramalyl-CoA hydro-lyase, encoded by ECB_RS18905.
- Aminoacetaldehyde + Water + Nicotinamide adenine dinucleotide ⇌ Glycine + 2 proton + Nicotinamide adenine dinucleotide - reduced in the cytosol. aldehyde dehydrogenase (aminoacetaldehyde, nad[c]) (EC 1.2.1.3), encoded by WP_000138605.1 or WP_000153502.1 or WP_001300944.1 or WP_000115936.1 or WP_001075690.1.
- (R)-Acetoin ⇌ (S)-Acetoin in the cytosol. (R)-Acetoin racemase, encoded by ECB_RS17130 or WP_000816280.1.
- Carbon dioxide + Nicotinamide adenine dinucleotide - reduced + Succinyl-CoA → 2-Oxoglutarate + Coenzyme A + Nicotinamide adenine dinucleotide in the cytosol. 2-Oxogluterate synthase (EC 1.2.4.2, 1.8.1.4, 2.3.1.61), encoded by ECB_RS03615 or ECB_RS03620.
- D-Glyceraldehyde + proton + Nicotinamide adenine dinucleotide - reduced ⇌ Glycerol + Nicotinamide adenine dinucleotide in the cytosol. alcohol dehydrogenase (glycerol) (EC 1.1.1.1), encoded by ECB_RS06450 or ECB_RS07615 or WP_001058802.1 or WP_001301151.1 or ECB_RS21995 or WP_000645220.1 or ECB_RS01485 or ECB_RS18240.
- Water + (S)-lactaldehyde + Nicotinamide adenine dinucleotide → 2 proton + L-lactate + Nicotinamide adenine dinucleotide - reduced in the cytosol. Lactaldehyde Dehydrogenase (EC 1.2.1.22), encoded by ECB_RS18235 or ECB_RS07275.
- L-lactate → Acetaldehyde + Formate in the cytosol. S lactate acetaldehyde lyase formate forming, encoded by ECB_RS22695.
- Acetaldehyde + Coenzyme A + Nicotinamide adenine dinucleotide ⇌ Acetyl-CoA + proton + Nicotinamide adenine dinucleotide - reduced in the cytosol. acetaldehyde dehydrogenase (acetylating) (EC 1.2.1.10), encoded by WP_000044314.1 or ECB_RS06450 or ECB_RS12365.
- Acetyl-CoA + Carboxybiotin-carboxyl-carrier protein → Holocarboxylase (biotin covalent bound to Lys residue of apoC) + Malonyl-CoA in the cytosol. Acetyl-CoA:carbon-dioxide ligase (ADP-forming) (EC 6.4.1.2), encoded by ECB_RS11795 and ECB_RS00950.
- Acetyl-CoA + Carbon dioxide + Reduced ferredoxin ⇌ Coenzyme A + Oxidized ferredoxin + proton + Pyruvate in the cytosol. Pyruvate-flavodoxin oxidoreductase (EC 1.2.7.-) (EC 1.2.7.1), encoded by ECB_RS07170.
- 2-Oxobutanoate + proton + Pyruvate → (S)-2-Aceto-2-hydroxybutanoate + Carbon dioxide in the cytosol. 2-aceto-2-hydroxybutanoate synthase (EC 2.2.1.6), encoded by WP_000751614.1.
- Propanal + Pyruvate ⇌ 4-Hydroxy-2-oxohexanoate in the cytosol. 4-hydroxy-2-oxohexanoate pyruvate-lyase (propanal-forming), encoded by ECB_RS01615 or WP_001013494.1.
- D-lactate + Nicotinamide adenine dinucleotide ⇌ proton + Nicotinamide adenine dinucleotide - reduced + Pyruvate in the cytosol. D-Lactate Dehydrogenase (EC 1.1.1.28), encoded by (ECB_RS07185 or ECB_RS10870) or (ECB_RS07185 or ECB_RS10870).
- Coenzyme A + Pyruvate → Acetyl-CoA + Formate in the cytosol. pyruvate formate lyase (EC 2.3.1.54), encoded by (ECB_RS20345 or ECB_RS15760 or ECB_RS04210) or (ECB_RS20350 or ECB_RS04790 or ECB_RS04215).
- Acetyl-CoA + hydrogenphosphate ⇌ Acetyl phosphate + Coenzyme A in the cytosol. phosphotransacetylase (EC 2.3.1.8), encoded by WP_000086722.1 or ECB_RS11700.
- Acetate + ATP ⇌ Acetyl phosphate + ADP in the cytosol. acetate kinase (EC 2.7.2.1), encoded by (WP_000095707.1 or ECB_RS15765 or ECB_RS11695) or (WP_001295545.1 or ECB_RS15765).
- Acetyl phosphate + Water → Acetate + proton + hydrogenphosphate in the cytosol. acylphosphatase (2) (EC 3.6.1.7), encoded by ECB_RS05135.
- Acetate + Diphosphate → Acetyl phosphate + hydrogenphosphate in the cytosol. Pyrophosphate:acetate phosphotransferase, encoded by WP_000855388.1 or ECB_RS01475 or WP_000240546.1 or WP_000661620.1 or ECB_RS02450 or ECB_RS19645.
- Formate + proton → Carbon dioxide + Hydrogen in the cytosol. Formate-hydrogen lyase (EC 1.2.1.2, 1.12.1.2), no gene assigned.
- Water + Pyruvate + Ubiquinone-8 → Acetate + Carbon dioxide + Ubiquinol-8 in the cytosol. pyruvate oxidase (EC 1.2.2.2), encoded by ECB_RS04630.
- 2 Ferricytochrome c + L-lactate → 2 Ferrocytochrome C + 2 proton + Pyruvate in the cytosol. L-Lactate dehydrogenase, irreversible, encoded by ECB_RS18340.
- L-lactate + Ubiquinone-8 → Pyruvate + Ubiquinol-8 in the cytosol. L-Lactate dehydrogenase (ubiquinone) (EC 1.1.2.3), encoded by ECB_RS18340.
- L-lactate + Menaquinone 8 → Menaquinol 8 + Pyruvate in the cytosol. L-Lactate dehydrogenase (menaquinone) (EC 1.1.2.3), encoded by ECB_RS18340.
- glycolaldehyde + proton + Nicotinamide adenine dinucleotide - reduced ⇌ 1,2-Ethanediol + Nicotinamide adenine dinucleotide in the cytosol. Lactaldehyde reductase (glycolaldehyde), encoded by ECB_RS13970 or WP_000013582.1.
- L-malate + Nicotinamide adenine dinucleotide phosphate → Carbon dioxide + Nicotinamide adenine dinucleotide phosphate - reduced + Pyruvate in the cytosol. Malic Enzyme (NADP) (EC 1.1.1.40), encoded by ECB_RS12405 or WP_000342648.1.
- glycerone + Phosphoenolpyruvate → Dihydroxyacetone phosphate + Pyruvate in the cytosol. Dihydroxyacetone phosphotransferase (EC 2.7.1.121), encoded by ECB_RS06230 or ECB_RS06230 or ECB_RS06230 or ECB_RS06235 or ECB_RS06230 or ECB_RS06240.
- Dihydroxyacetone phosphate → methylglyoxal + hydrogenphosphate in the cytosol. Methylglyoxal Synthase (EC 4.2.3.3), encoded by ECB_RS05105 or WP_000424181.1.
- Reduced glutathione + methylglyoxal → (R)-S-lactoylglutathionate(1-) in the cytosol. Lactoylglutathione Lyase (EC 4.4.1.5), encoded by WP_001237796.1 or ECB_RS08555.
- Water + (R)-S-lactoylglutathionate(1-) → Reduced glutathione + proton + D-lactate in the cytosol. Hydroxyacylglutathione Hydrolase (EC 3.1.2.6), encoded by WP_001052717.1 or ECB_RS01090.
- 2 Ferricytochrome c + D-lactate → 2 Ferrocytochrome C + 2 proton + Pyruvate in the cytosol. D-Lactate dehydrogenase irreversible (EC 1.1.2.4, 1.1.2.5), encoded by ECB_RS07185 or ECB_RS10870.
- D-lactate + Ubiquinone-8 → Pyruvate + Ubiquinol-8 in the cytosol. D-lactate dehydrogenase (EC 1.1.2.4), encoded by ECB_RS10870 or ECB_RS07185.
- Carbon dioxide + Water + Phosphoenolpyruvate → proton + Oxaloacetate + hydrogenphosphate in the cytosol. phosphoenolpyruvate carboxylase (EC 4.1.1.31), encoded by WP_001005579.1 or ECB_RS20370.
- Oxaloacetate + Diphosphate → Carbon dioxide + Phosphoenolpyruvate + hydrogenphosphate in the cytosol. Pyrophosphate:oxaloacetate carboxy-lyase (transphosphorylating), encoded by WP_000122080.1 or ECB_RS14540.